Pyramidobacter piscolens W5455 (cgj-tang/MAMBO_MCMC_run): Nucleotide Salvage Pathway
Organism: Pyramidobacter piscolens W5455
59 reactions and 24 genes.
The model file names no subsystems; reactions are grouped by the subsystem or pathway that their identifiers have in BiGG, VMH, KEGG or MetaCyc, so a group may be only a fragment of its pathway.

- AMP + ATP <-> 2 ADP in the cytosol. adenylate kinase (EC 2.7.4.3), encoded by 352165.3.peg.1756 [g52].
- AMP + GTP <-> ADP + GDP in the cytosol. adentylate kinase (GTP) (EC 2.7.4.3), encoded by 352165.3.peg.1756 [g52].
- ADPribose + H2O -> AMP + 2 H+ + alpha-D-Ribose 5-phosphate in the cytosol. ADPribose diphosphatase (EC 3.6.1.13), encoded by g.1034.peg.2456 [g61].
- ATP + CMP <-> ADP + CDP in the cytosol. cytidylate kinase (CMP) (EC 2.7.4.14, 2.7.4.25), encoded by g.1034.peg.1343 [g188] or g.1034.peg.2055 [g187].
- ATP + CDP <-> ADP + CTP in the cytosol. nucleoside-diphosphate kinase (ATP:CDP) (EC 3.6.1.6), no gene assigned.
- CTP + Reduced thioredoxin -> dCTP + H2O + Oxidized thioredoxin in the cytosol. ribonucleoside-triphosphate reductase (CTP) (EC 1.17.4.2), encoded by g.1034.peg.299 [g519].
- ATP + dCDP <-> ADP + dCTP in the cytosol. nucleoside-diphosphate kinase (ATP:dCDP) (EC 2.7.4.6), no gene assigned.
- ATP + dCMP <-> ADP + dCDP in the cytosol. cytidylate kinase (dCMP) (EC 2.7.4.14), encoded by g.1034.peg.1343 [g188] or g.1034.peg.2055 [g187].
- ATP + dGMP <-> ADP + dGDP in the cytosol. deoxyguanylate kinase (dGMP:ATP) (EC 1.14.99.25), encoded by g.1034.peg.2249 [g205] or g.1034.peg.2249 [g205].
- ATP + dGDP <-> ADP + dGTP in the cytosol. Nucleoside-diphosphate kinase (ATP:dGDP) (EC 2.7.4.6), no gene assigned.
- ATP + GDP <-> ADP + GTP in the cytosol. nucleoside-diphosphate kinase (ATP:GDP) (EC 3.4.13.3), no gene assigned.
- ATP + UDP <-> ADP + UTP in the cytosol. nucleoside-diphosphate kinase (ATP:UDP) (EC 3.6.1.6), no gene assigned.
- Reduced thioredoxin + UTP -> dUTP + H2O + Oxidized thioredoxin in the cytosol. ribonucleoside-triphosphate reductase (UTP) (EC 1.17.4.2), encoded by g.1034.peg.299 [g519].
- dUTP + H2O -> dUMP + H+ + Diphosphate in the cytosol. dUTP diphosphatase (EC 3.6.1.-, 3.6.1.23, 3.6.1.9), encoded by g.1034.peg.1583 [g228] or g.1034.peg.1330 [g229].
- dUMP + H2O -> Deoxyuridine + phosphate in the cytosol. 5'-nucleotidase (dUMP) (EC 3.1.3.5), encoded by g.1034.peg.2318 [g420].
- Deoxyuridine + phosphate <-> 2-Deoxy-D-ribose 1-phosphate + uracil in the cytosol. deoxyuridine phosphorylase (EC 2.4.2.1, 2.4.2.2, 2.4.2.3), encoded by g.1034.peg.2112 [g227].
- 2-deoxyadenosine + phosphate <-> 2-Deoxy-D-ribose 1-phosphate + Adenine in the cytosol. purine-nucleoside phosphorylase (Deoxyadenosine) (EC 3.4.2.1), encoded by g.1034.peg.2112 [g227].
- Deoxyguanosine + phosphate <-> 2-Deoxy-D-ribose 1-phosphate + Guanine in the cytosol. purine-nucleoside phosphorylase (Deoxyguanosine) (EC 3.4.2.1), encoded by g.1034.peg.2112 [g227].
- Deoxyinosine + phosphate <-> 2-Deoxy-D-ribose 1-phosphate + Hypoxanthine in the cytosol. purine-nucleoside phosphorylase (Deoxyinosine) (EC 3.4.2.1), encoded by g.1034.peg.2112 [g227].
- Hypoxanthine + 5-Phospho-alpha-D-ribose 1-diphosphate -> IMP + Diphosphate in the cytosol. hypoxanthine phosphoribosyltransferase (Hypoxanthine) (EC 2.4.2.8), encoded by g.1034.peg.334 [g323].
- H2O + IMP -> Inosine + phosphate in the cytosol. 5'-nucleotidase (IMP) (EC 3.1.3.5), encoded by g.1034.peg.2318 [g420].
- H2O + Inosine -> Hypoxanthine + D-ribose in the cytosol. Inosine hydrolase (EC 3.2.2.8), encoded by g.1034.peg.296 [g55].
- Inosine + phosphate <-> Hypoxanthine + alpha-D-Ribose 1-phosphate in the cytosol. purine-nucleoside phosphorylase (Inosine) (EC 3.4.2.1), encoded by g.1034.peg.2112 [g227].
- Adenosine + phosphate <-> Adenine + alpha-D-Ribose 1-phosphate in the cytosol. purine-nucleoside phosphorylase (Adenosine) (EC 3.4.2.1), encoded by g.1034.peg.2112 [g227].
- Adenine + H2O + H+ -> Hypoxanthine + Ammonium in the cytosol. adenine deaminase (EC 3.5.4.2), encoded by g.1034.peg.1462 [g51].
- Guanosine + phosphate <-> Guanine + alpha-D-Ribose 1-phosphate in the cytosol. purine-nucleoside phosphorylase (Guanosine) (EC 3.4.2.1), encoded by g.1034.peg.2112 [g227].
- Guanine + 5-Phospho-alpha-D-ribose 1-diphosphate -> GMP + Diphosphate in the cytosol. guanine phosphoribosyltransferase (EC 2.4.2.8), encoded by g.1034.peg.334 [g323] or g.1034.peg.1441 [g324].
- ATP + GMP <-> ADP + GDP in the cytosol. guanylate kinase (GMP:ATP) (EC 2.7.4.8), encoded by g.1034.peg.2249 [g205] or g.1034.peg.2249 [g205].
- GMP + H2O -> Guanosine + phosphate in the cytosol. 5'-nucleotidase (GMP) (EC 3.1.3.5), encoded by g.1034.peg.2318 [g420].
- phosphate + xanthosine <-> alpha-D-Ribose 1-phosphate + Xanthine in the cytosol. purine-nucleoside phosphorylase (Xanthosine) (EC 3.4.2.1), encoded by g.1034.peg.2112 [g227].
- phosphate + Uridine <-> alpha-D-Ribose 1-phosphate + uracil in the cytosol. pyrimidine-nucleoside phosphorylase (uracil) (EC 2.4.2.2), encoded by g.1034.peg.567 [g509].
- 5-Phospho-alpha-D-ribose 1-diphosphate + uracil -> Diphosphate + UMP in the cytosol. uracil phosphoribosyltransferase (EC 2.4.2.9), encoded by g.1034.peg.665 [g569] and (g.1034.peg.78 [g570] or g.1034.peg.665 [g569]).
- H2O + UMP -> phosphate + Uridine in the cytosol. 5'-nucleotidase (UMP) (EC 3.1.3.5), encoded by g.1034.peg.2318 [g420].
- ATP + Uridine -> ADP + H+ + UMP in the cytosol. uridine kinase (ATP:Uridine) (EC 2.7.1.48), encoded by g.1034.peg.786 [g186].
- ATP + UMP <-> ADP + UDP in the cytosol. UMP kinase (EC 2.7.4.14, 2.7.4.22, 2.7.4.4), encoded by 352165.3.peg.297 [g568].
- GTP + Uridine -> GDP + H+ + UMP in the cytosol. uridine kinase (GTP:Uridine) (EC 2.7.1.48), encoded by g.1034.peg.786 [g186].
- 5-Phospho-alpha-D-ribose 1-diphosphate + Xanthine -> Diphosphate + Xanthosine 5'-phosphate in the cytosol. xanthine phosphoribosyltransferase (EC 2.4.2.22, 2.4.2.8), encoded by g.1034.peg.334 [g323] or g.1034.peg.1441 [g324].
- H2O + Xanthosine 5'-phosphate -> phosphate + xanthosine in the cytosol. 5'-nucleotidase (XMP) (EC 3.1.3.5), encoded by g.1034.peg.2318 [g420].
- H2O + xanthosine -> D-ribose + Xanthine in the cytosol. Xanthosine hydrolase (EC 3.2.2.8), encoded by g.1034.peg.296 [g55].
- ATP + dUDP <-> ADP + dUTP in the cytosol. Nucleoside-diphosphate kinase (ATP:dUDP) (EC 2.7.4.6), no gene assigned.
- ATP + dADP <-> ADP + dATP in the cytosol. Nucleoside-diphosphate kinase (ATP:dADP) (EC 2.7.4.6), no gene assigned.
- ATP + H+ + Nicotinate D-ribonucleotide -> Deamino-NAD+ + Diphosphate in the cytosol. nicotinate-nucleotide adenylyltransferase (EC 2.7.7.18), encoded by 352165.3.peg.307 [g414].
- dCMP + H2O -> Deoxycytidine + phosphate in the cytosol. 5'-nucleotidase (dCMP) (EC 3.1.3.5), encoded by g.1034.peg.2318 [g420].
- Deoxycytidine + H2O + H+ -> Deoxyuridine + Ammonium in the cytosol. deoxycytidine deaminase (EC 3.5.4.14), encoded by g.1034.peg.1331 [g185].
- CMP + H2O -> Cytidine + phosphate in the cytosol. 5'-nucleotidase (CMP) (EC 3.1.3.5), encoded by g.1034.peg.2318 [g420].
- Cytidine + H2O + H+ -> Ammonium + Uridine in the cytosol. cytidine deaminase (EC 3.5.4.5), encoded by g.1034.peg.1331 [g185].
- ATP + Cytidine -> ADP + CMP + H+ in the cytosol. ATPcytidine 5-phosphotransferase (EC 2.7.1.213, 2.7.1.48), encoded by g.1034.peg.786 [g186].
- Cytidine + GTP -> CMP + GDP + H+ in the cytosol. cytidine kinase (GTP) (EC 2.7.1.48), encoded by g.1034.peg.786 [g186].
- dAMP(2-) + H2O -> 2-deoxyadenosine + phosphate in the cytosol. 5'-nucleotidase (dAMP) (EC 3.1.3.5), encoded by g.1034.peg.2318 [g420].
- AMP + H2O -> Adenosine + phosphate in the cytosol. 5'-nucleotidase (AMP) (EC 3.1.3.5), encoded by g.1034.peg.2318 [g420].
- Adenosine + ATP -> ADP + AMP + H+ in the cytosol. adenosine kinase (EC 4.6.1.1), encoded by g.1034.peg.1606 [g54].
- dGMP + H2O -> Deoxyguanosine + phosphate in the cytosol. 5'-nucleotidase (dGMP) (EC 3.1.3.5), encoded by g.1034.peg.2318 [g420].
- ATP + Reduced thioredoxin -> dATP + H2O + Oxidized thioredoxin in the cytosol. ribonucleoside-triphosphate reductase (ATP) (EC 1.17.4.2), encoded by g.1034.peg.299 [g519].
- GTP + Reduced thioredoxin -> dGTP + H2O + Oxidized thioredoxin in the cytosol. ribonucleoside-triphosphate reductase (GTP) (EC 1.17.4.2), encoded by g.1034.peg.299 [g519].
- ATP + dTMP -> ADP + dTDP in the cytosol. dTMP kinase (EC 1.4.3.3), encoded by g.1034.peg.2090 [g225] or g.1034.peg.1407 [g226].
- ATP + dTDP <-> ADP + dTTP in the cytosol. nucleoside-diphosphate kinase (ATP:dTDP) (EC 3.6.1.6), no gene assigned.
- dTTP + H2O -> dTMP + H+ + Diphosphate in the cytosol. Nucleoside triphosphate pyrophosphorylase (dttp) (EC 3.6.1.19), no gene assigned.
- dTMP + H2O -> phosphate + Thymidine in the cytosol. 5'-nucleotidase (dTMP) (EC 3.1.3.5), encoded by g.1034.peg.2318 [g420].
- ATP + Thymidine -> ADP + dTMP + H+ in the cytosol. thymidine kinase (ATP:thymidine) (EC 2.7.1.145, 2.7.1.21), no gene assigned.